fatty acid alpha-oxidation II in an organism or community that the file does not name
Subsystem of C_beijerinckii_13821 (DriesClose/Validation-PaRMMoSaHN), a genome-scale metabolic model of an organism or community that the file does not name. It holds 57 reactions and 4 genes.

1. 2,5-dioxopentanoate:NADP+ 5-oxidoreductase, EC 1.2.1.3, 1.1.1.70
   H2O + NADP + 2,5-Dioxopentanoate <-> 2 H+ + 2-Oxoglutarate + NADPH  (cytosol)
   Genes: EGBHEG_04120 or EGBHEG_26430 or EGBHEG_26450

2. Formyl-CoA hydrolase, EC 3.1.2.10
   H2O + Formyl-CoA -> 2 H+ + CoA + Formate  (cytosol)

3. Acetaldehyde:NAD+ oxidoreductase, EC 1.2.1.3, 1.1.1.70
   H2O + NAD + Acetaldehyde -> 2 H+ + NADH + Acetate  (cytosol)
   Genes: EGBHEG_04120 or EGBHEG_26430 or EGBHEG_26450

4. 3-aminopropanal:NAD+ oxidoreductase, EC 1.2.1.3, 1.1.1.70
   2 H+ + NADH + beta-Alanine <-> H2O + NAD + 3-Aminopropanal  (cytosol)
   Genes: EGBHEG_04120 or EGBHEG_26430 or EGBHEG_26450

5. Butanoate:CoA ligase (AMP-forming), EC 6.2.1.3
   ATP + CoA + Butyrate -> PPi + H+ + AMP + Butyryl-CoA  (cytosol)
   Genes: EGBHEG_01720

6. Palmitate:CoA ligase (AMP-forming), EC 6.2.1.3
   ATP + CoA + Palmitate -> PPi + H+ + AMP + Palmitoyl-CoA  (cytosol)
   Genes: EGBHEG_01720

7. D-Glyceraldehyde:NAD+ oxidoreductase, EC 1.2.1.3, 1.1.1.70
   H2O + NAD + D-Glyceraldehyde -> 2 H+ + NADH + Glycerate  (cytosol)
   Genes: EGBHEG_04120 or EGBHEG_26430 or EGBHEG_26450

8. 4-Aminobutyraldehyde:NAD+ oxidoreductase, EC 1.2.1.3, 1.1.1.70
   H2O + NADP + 4-Aminobutanal -> 2 H+ + NADPH + GABA  (cytosol)
   Genes: EGBHEG_04120 or EGBHEG_26430 or EGBHEG_26450

9. 4-aminobutanal:NAD+ 1-oxidoreductase, EC 1.2.1.3, 1.1.1.70
   H2O + NAD + 4-Aminobutanal -> 2 H+ + NADH + GABA  (cytosol)
   Genes: EGBHEG_04120 or EGBHEG_26430 or EGBHEG_26450

10. Indole-3-acetaldehyde:NAD+ oxidoreductase, EC 1.2.1.3, 1.1.1.70
   H2O + NAD + Indoleacetaldehyde <-> 2 H+ + NADH + Indoleacetate  (cytosol)
   Genes: EGBHEG_04120 or EGBHEG_26430 or EGBHEG_26450

11. 2-Propyn-1-al:NAD+ oxidoreductase, EC 1.2.1.3, 1.1.1.70
   H2O + NAD + 2-Propyn-1-al <-> 2 H+ + NADH + Propynoate  (cytosol)
   Genes: EGBHEG_04120 or EGBHEG_26430 or EGBHEG_26450

12. D-Glucuronolactone:NAD+ oxidoreductase, EC 1.2.1.3, 1.1.1.70
   2 H2O + NAD + Glucurone -> 3 H+ + NADH + D-Glucarate  (cytosol)
   Genes: EGBHEG_04120 or EGBHEG_26430 or EGBHEG_26450

13. 4-Trimethylammoniobutanal:NAD+ 1-oxidoreductase, EC 1.2.1.3, 1.1.1.70
   H2O + NAD + 4-Trimethylammoniobutanal <-> 2 H+ + NADH + gamma-butyrobetaine  (cytosol)
   Genes: EGBHEG_04120 or EGBHEG_26430 or EGBHEG_26450

14. 3,4-Dihydroxyphenylacetaldehyde:NAD+ oxidoreductase, EC 1.2.1.29
   H2O + NAD + Protocatechuatealdehyde <-> 2 H+ + NADH + Homoprotocatechuate  (cytosol)
   Genes: EGBHEG_04120 or EGBHEG_26430 or EGBHEG_26450

15. (S)-Methylmalonate semialdehyde:NAD+ oxidoreductase, EC 1.2.1.3, 1.1.1.70
   H2O + NAD + 3-Oxo-2-methylpropanoate <-> 2 H+ + NADH + Methylmalonate  (cytosol)
   Genes: EGBHEG_04120 or EGBHEG_26430 or EGBHEG_26450

16. Imidazole acetaldehyde:NAD+ oxidoreductase, EC 1.2.1.3, 1.1.1.70
   H2O + NAD + Imidazole acetaldehyde <-> 2 H+ + NADH + 4-Imidazoleacetate  (cytosol)
   Genes: EGBHEG_04120 or EGBHEG_26430 or EGBHEG_26450

17. 3alpha,7alpha-Dihydroxy-5beta-cholestan-26-al:NAD+ oxidoreductase, EC 1.2.1.3, 1.1.1.70
   H2O + NAD + 3alpha,7alpha-Dihydroxy-5beta-cholestan-26-al <-> 2 H+ + NADH + 3alpha,7alpha-Dihydroxy-5beta-cholestanate  (cytosol)
   Genes: EGBHEG_04120 or EGBHEG_26430 or EGBHEG_26450

18. 3,4-Dihydroxymandelaldehyde:NAD+ oxidoreductase, EC 1.2.1.3, 1.1.1.70
   H2O + NAD + 3,4-Dihydroxymandelaldehyde <-> 2 H+ + NADH + Dihydroxymandelic acid  (cytosol)
   Genes: EGBHEG_04120 or EGBHEG_26430 or EGBHEG_26450

19. 3-Methoxy-4-hydroxyphenylglycolaldehyde:NAD+ oxidoreductase, EC 1.2.1.3, 1.1.1.70
   H2O + NAD + 3-Methoxy-4-hydroxyphenylglycolaldehyde <-> 2 H+ + NADH + Vanillylmandelic acid  (cytosol)
   Genes: EGBHEG_04120 or EGBHEG_26430 or EGBHEG_26450

20. 5-Hydroxyindoleacetaldehyde:NAD+ oxidoreductase, EC 1.2.1.3, 1.1.1.70
   H2O + NAD + 5-Hydroxyindoleacetaldehyde <-> 2 H+ + NADH + 5-Hydroxyindoleacetate  (cytosol)
   Genes: EGBHEG_04120 or EGBHEG_26430 or EGBHEG_26450

21. N4-Acetylaminobutanal:NAD+ oxidoreductase, EC 1.2.1.3, 1.1.1.70
   H2O + NAD + N4-Acetylaminobutanal <-> 2 H+ + NADH + 4-Acetamidobutanoate  (cytosol)
   Genes: EGBHEG_04120 or EGBHEG_26430 or EGBHEG_26450

22. Chloroacetaldehyde:NAD+ oxidoreductase, EC 1.2.1.3, 1.1.1.70
   H2O + NAD + 2-Chloroethanal <-> 2 H+ + NADH + Chloroacetic acid  (cytosol)
   Genes: EGBHEG_04120 or EGBHEG_26430 or EGBHEG_26450

23. Aldehyde:NAD+ oxidoreductase, EC 1.2.1.3, 1.1.1.70
   H2O + NAD + Perillaldehyde <-> 2 H+ + NADH + Perillic acid  (cytosol)
   Genes: EGBHEG_04120 or EGBHEG_26430 or EGBHEG_26450

24. FACOAL140(ISO), EC 6.2.1.3
   ATP + CoA + fa1 -> PPi + AMP + fa1coa  (cytosol)
   Genes: EGBHEG_01720

25. FACOAL150(anteiso), EC 6.2.1.3
   ATP + CoA + fa4 -> PPi + AMP + fa4coa  (cytosol)
   Genes: EGBHEG_01720

26. FACOAL150(ISO), EC 6.2.1.3
   ATP + CoA + fa3 -> PPi + AMP + fa3coa  (cytosol)
   Genes: EGBHEG_01720

27. FACOAL160(ISO), EC 6.2.1.3
   ATP + CoA + fa6 -> PPi + AMP + fa6coa  (cytosol)
   Genes: EGBHEG_01720

28. FACOAL170(anteiso), EC 6.2.1.3
   ATP + CoA + fa12 -> PPi + AMP + fa12coa  (cytosol)
   Genes: EGBHEG_01720

29. FACOAL170(ISO), EC 6.2.1.3
   ATP + CoA + fa11 -> PPi + AMP + fa11coa  (cytosol)
   Genes: EGBHEG_01720

30. acyl-coenzyme A ligase, EC 6.2.1.3
   ATP + CoA + Myristic acid -> PPi + H+ + AMP + Myristoyl-CoA  (cytosol)
   Genes: EGBHEG_01720

31. fatty-acid-CoA ligase (decanoate transport via vectoral Co-A coupling), EC 6.2.1.3
   ATP [cytosol] + CoA [cytosol] + H+ [extracellular space] + Decanoate [extracellular space] -> PPi [cytosol] + 2 H+ [cytosol] + AMP [cytosol] + Decanoyl-CoA [cytosol]
   Genes: EGBHEG_01720

32. fatty-acid-CoA ligase (dodecanoate transport via vectoral Co-A coupling), EC 6.2.1.3
   ATP [cytosol] + CoA [cytosol] + H+ [extracellular space] + ddca [extracellular space] -> PPi [cytosol] + 2 H+ [cytosol] + AMP [cytosol] + Lauroyl-CoA [cytosol]
   Genes: EGBHEG_01720

33. fatty-acid-CoA ligase (tetradecanoate transport via vectoral Co-A coupling), EC 6.2.1.3
   ATP [cytosol] + CoA [cytosol] + H+ [extracellular space] + Myristic acid [extracellular space] -> PPi [cytosol] + 2 H+ [cytosol] + AMP [cytosol] + Myristoyl-CoA [cytosol]
   Genes: EGBHEG_01720

34. fatty-acid-CoA ligase (tetradecenoate transport via vectoral Co-A coupling), EC 6.2.1.3
   ATP [cytosol] + CoA [cytosol] + H+ [extracellular space] + tetradecenoate [extracellular space] -> PPi [cytosol] + H+ [cytosol] + AMP [cytosol] + Tetradecenoyl-CoA [cytosol]
   Genes: EGBHEG_01720

35. fatty-acid-CoA ligase (hexadecanoate transport via vectoral Co-A coupling), EC 6.2.1.3
   ATP [cytosol] + CoA [cytosol] + H+ [extracellular space] + Palmitate [extracellular space] -> PPi [cytosol] + 2 H+ [cytosol] + AMP [cytosol] + Palmitoyl-CoA [cytosol]
   Genes: EGBHEG_01720

36. fatty-acid-CoA ligase (hexadecenoate transport via vectoral Co-A coupling), EC 6.2.1.3
   ATP [cytosol] + CoA [cytosol] + H+ [extracellular space] + hexadecenoate [extracellular space] -> PPi [cytosol] + H+ [cytosol] + AMP [cytosol] + Hexadecenoyl-CoA [cytosol]
   Genes: EGBHEG_01720

37. fatty-acid-CoA ligase (octadecanoate transport via vectoral Co-A coupling), EC 6.2.1.3
   ATP [cytosol] + CoA [cytosol] + H+ [extracellular space] + ocdca [extracellular space] -> PPi [cytosol] + 2 H+ [cytosol] + AMP [cytosol] + strcoa [cytosol]
   Genes: EGBHEG_01720

38. fatty-acid-CoA ligase (octadecenoate transport via vectoral Co-A coupling), EC 6.2.1.3
   ATP [cytosol] + CoA [cytosol] + H+ [extracellular space] + octadecenoate [extracellular space] -> PPi [cytosol] + H+ [cytosol] + AMP [cytosol] + Octadecenoyl-CoA [cytosol]
   Genes: EGBHEG_01720

39. fatty-acid-CoA ligase (hexanoate transport via vectoral Co-A coupling), EC 6.2.1.3
   ATP [cytosol] + CoA [cytosol] + H+ [extracellular space] + Hexanoate [extracellular space] -> PPi [cytosol] + 2 H+ [cytosol] + AMP [cytosol] + Hexanoyl-CoA [cytosol]
   Genes: EGBHEG_01720

40. fatty-acid-CoA ligase (octanoate transport via vectoral Co-A coupling), EC 6.2.1.3
   ATP [cytosol] + CoA [cytosol] + H+ [extracellular space] + octanoate [extracellular space] -> PPi [cytosol] + 2 H+ [cytosol] + AMP [cytosol] + Octanoyl-CoA [cytosol]
   Genes: EGBHEG_01720

41. fatty-acid--CoA ligase (octadecynoate), EC 6.2.1.3
   ATP + CoA + octadecynoate -> PPi + AMP + Octadecynoyl-CoA  (cytosol)
   Genes: EGBHEG_01720

42. acyl-coenzyme A ligase, EC 6.2.1.3
   ATP + CoA + ocdca -> PPi + H+ + AMP + strcoa  (cytosol)
   Genes: EGBHEG_01720

43. acyl-coenzyme A ligase, EC 6.2.1.3
   ATP + CoA + ddca -> PPi + H+ + AMP + Lauroyl-CoA  (cytosol)
   Genes: EGBHEG_01720

44. fatty-acid--CoA ligase (decanoate), peroxisomal, EC 6.2.1.3
   ATP + CoA + Decanoate -> PPi + H+ + AMP + Decanoyl-CoA  (cytosol)
   Genes: EGBHEG_01720

45. 1-octanal dehydrogenase (NAD+), EC 1.2.1.3, 1.1.1.70
   H2O + NAD + octanal <-> 2 H+ + NADH + octanoate  (cytosol)
   Genes: EGBHEG_04120 or EGBHEG_26430 or EGBHEG_26450

46. octanoyl-CoA ligase, EC 6.2.1.3
   ATP + CoA + octanoate -> PPi + H+ + AMP + Octanoyl-CoA  (cytosol)
   Genes: EGBHEG_01720

47. fatty aldehyde dehydrogenase, EC 1.2.1.3, 1.1.1.70
   H2O + NAD + 1-Octanal <-> 2 H+ + NADH + octanoate  (cytosol)
   Genes: EGBHEG_04120 or EGBHEG_26430 or EGBHEG_26450

48. fatty-acid--CoA ligase (Iso-C16:1), EC 6.2.1.3
   ATP + CoA + Fatty acid (Iso-C16:1) <-> PPi + H+ + AMP + Iso-C16:1 CoA  (cytosol)
   Genes: EGBHEG_01720

49. fatty-acid--CoA ligase (anteiso-C17:1), EC 6.2.1.3
   ATP + CoA + Fatty acid (Anteiso-C17:1) <-> PPi + H+ + AMP + Anteiso-C17:1 CoA  (cytosol)
   Genes: EGBHEG_01720

50. fatty-acid--CoA ligase (Iso-C17:1), EC 6.2.1.3
   ATP + CoA + Fatty acid (Iso-C17:1) <-> PPi + H+ + AMP + Iso-C17:1 CoA  (cytosol)
   Genes: EGBHEG_01720

51. fatty-acid--CoA ligase (Iso-C14:0), EC 6.2.1.3
   ATP + CoA + fa1 -> PPi + AMP + Iso-C14:0 CoA  (cytosol)
   Genes: EGBHEG_01720

52. fatty-acid--CoA ligase (anteiso-C15:0), EC 6.2.1.3
   ATP + CoA + fa4 -> PPi + AMP + Anteiso-C15:0 CoA  (cytosol)
   Genes: EGBHEG_01720

53. fatty-acid--CoA ligase (Iso-C15:0), EC 6.2.1.3
   ATP + CoA + fa3 -> PPi + AMP + Iso-C15:0 CoA  (cytosol)
   Genes: EGBHEG_01720

54. fatty-acid--CoA ligase (Iso-C16:0), EC 6.2.1.3
   ATP + CoA + fa6 -> PPi + AMP + Iso-C16:0 CoA  (cytosol)
   Genes: EGBHEG_01720

55. fatty-acid--CoA ligase (Iso-C17:0), EC 6.2.1.3
   ATP + CoA + fa11 -> PPi + AMP + Iso-C17:0 CoA  (cytosol)
   Genes: EGBHEG_01720

56. acyl coa transferase (c18:1(c9)), EC 6.2.1.3
   ATP + CoA + Oleate -> PPi + H+ + AMP + cis-octadec-9-enoyl-coa  (cytosol)
   Genes: EGBHEG_01720

57. 3-Butyn-1-al:NAD+ oxidoreductase, EC 1.2.1.3, 1.1.1.70
   H2O + NAD + 3-Butyn-1-al <-> 2 H+ + NADH + 3-Butynoate  (cytosol)
   Genes: EGBHEG_04120 or EGBHEG_26430 or EGBHEG_26450